One subsystem of LIHC (SysBioChalmers/EnzymeConstrained_humanModels), a genome-scale metabolic model of Homo sapiens: 38 reactions and 9 genes.

1. Acyl Coenzyme A Oxidase, EC 1.3.3.6
   hexacosenoyl-CoA + O2 -> H2O2 + trans,cis-2,17-hexacosadienoyl-CoA  (peroxisome)
   Genes: ACOX3 or ACOX1

2. Enoyl Coenzyme A Hydratase, EC 4.2.1.17
   H2O + trans,cis-2,17-hexacosadienoyl-CoA -> 3(S)-hydroxy-hexacosenoyl-CoA  (peroxisome)
   Genes: HADHA and EHHADH and ECI1 and ECI2

3. 3-Hydroxyacyl Coenzyme A Dehydrogenase, EC 1.1.1.35, 1.1.1.211
   3(S)-hydroxy-hexacosenoyl-CoA + NAD+ -> 3-oxo-hexacosenoyl-CoA + H+ + NADH  (peroxisome)
   Genes: ACAA1 and EHHADH and HSD17B4

4. Acetyl Coenzyme A C-Acyltransferase, EC 2.3.1.16
   3-oxo-hexacosenoyl-CoA + CoA -> (15Z)-tetracosenoyl-CoA + acetyl-CoA  (peroxisome)
   Genes: ACAA1 and MYO5B

5. Acyl Coenzyme A Oxidase, EC 1.3.3.6
   (15Z)-tetracosenoyl-CoA + O2 -> H2O2 + trans,cis-2,15-tetracosadienoyl-CoA  (peroxisome)
   Genes: ACOX3 or ACOX1

6. Enoyl Coenzyme A Hydratase, EC 4.2.1.17
   H2O + trans,cis-2,15-tetracosadienoyl-CoA -> 3(S)-hydroxy-cis-15-tetracosaenoyl-CoA  (peroxisome)
   Genes: HADHA and EHHADH and ECI1 and ECI2

7. 3-Hydroxyacyl Coenzyme A Dehydrogenase, EC 1.1.1.35, 1.1.1.211
   3(S)-hydroxy-cis-15-tetracosaenoyl-CoA + NAD+ -> 3-oxo-cis-15-tetracosaenoyl-CoA + H+ + NADH  (peroxisome)
   Genes: ACAA1 and EHHADH and HSD17B4

8. Acetyl Coenzyme A C-Acyltransferase, EC 2.3.1.16
   3-oxo-cis-15-tetracosaenoyl-CoA + CoA -> (13Z)-docosenoyl-CoA + acetyl-CoA  (peroxisome)
   Genes: ACAA1 and MYO5B

9. Acyl Coenzyme A Oxidase, EC 1.3.3.6
   (13Z)-docosenoyl-CoA + O2 -> H2O2 + trans,cis-2,13-docosadienoyl-CoA  (peroxisome)
   Genes: ACOX3 or ACOX1

10. Enoyl Coenzyme A Hydratase, EC 4.2.1.17
   H2O + trans,cis-2,13-docosadienoyl-CoA -> 3(S)-hydroxy-13-cis-docosenoyl-CoA  (peroxisome)
   Genes: HADHA and EHHADH and ECI1 and ECI2

11. 3-Hydroxyacyl Coenzyme A Dehydrogenase, EC 1.1.1.35, 1.1.1.211
   3(S)-hydroxy-13-cis-docosenoyl-CoA + NAD+ -> 3-oxo-13cis-docosenoyl-CoA + H+ + NADH  (peroxisome)
   Genes: ACAA1 and EHHADH and HSD17B4

12. Acetyl Coenzyme A C-Acyltransferase, EC 2.3.1.16
   3-oxo-13cis-docosenoyl-CoA + CoA -> (11Z)-eicosenoyl-CoA + acetyl-CoA  (peroxisome)
   Genes: ACAA1 and MYO5B

13. Acyl Coenzyme A Oxidase, EC 1.3.3.6
   (11Z)-eicosenoyl-CoA + O2 -> H2O2 + trans,cis-2,11-eicosadienoyl-CoA  (peroxisome)
   Genes: ACOX3 or ACOX1

14. Enoyl Coenzyme A Hydratase, EC 4.2.1.17
   H2O + trans,cis-2,11-eicosadienoyl-CoA -> 3(S)-hydroxy-11-cis-eicosenoyl-CoA  (peroxisome)
   Genes: HADHA and EHHADH and ECI1 and ECI2

15. 3-Hydroxyacyl Coenzyme A Dehydrogenase, EC 1.1.1.35, 1.1.1.211
   3(S)-hydroxy-11-cis-eicosenoyl-CoA + NAD+ -> 3-oxo-11-cis-eicosenoyl-CoA + H+ + NADH  (peroxisome)
   Genes: ACAA1 and EHHADH and HSD17B4

16. Acetyl Coenzyme A C-Acyltransferase, EC 2.3.1.16
   3-oxo-11-cis-eicosenoyl-CoA + CoA -> acetyl-CoA + oleoyl-CoA  (peroxisome)
   Genes: ACAA1 and MYO5B

17. Acyl Coenzyme A Oxidase, EC 1.3.3.6
   O2 + oleoyl-CoA -> H2O2 + trans,cis-octadeca-2,9-dienoyl-CoA  (peroxisome)
   Genes: ACOX3 or ACOX1

18. Enoyl Coenzyme A Hydratase, EC 4.2.1.17
   H2O + trans,cis-octadeca-2,9-dienoyl-CoA -> (S)-3-hydroxyoleyleoyl-CoA  (peroxisome)
   Genes: HADHA and EHHADH and ECI1 and ECI2

19. 3-Hydroxyacyl Coenzyme A Dehydrogenase, EC 1.1.1.35, 1.1.1.211
   (S)-3-hydroxyoleyleoyl-CoA + NAD+ -> 3-oxooleoyl-CoA + H+ + NADH  (peroxisome)
   Genes: ACAA1 and EHHADH and HSD17B4

20. Acetyl Coenzyme A C-Acyltransferase, EC 2.3.1.16
   3-oxooleoyl-CoA + CoA -> 7-hexadecenoyl-CoA + acetyl-CoA  (peroxisome)
   Genes: ACAA1 and MYO5B

21. Acyl Coenzyme A Oxidase, EC 1.3.3.6
   7-hexadecenoyl-CoA + O2 -> H2O2 + trans,cis-hexadeca-2,7-dienoyl-CoA  (peroxisome)
   Genes: ACOX3 or ACOX1
   Evidence: PMID 1047780, 8973539, 11135616

22. Enoyl Coenzyme A Hydratase, EC 4.2.1.17
   H2O + trans,cis-hexadeca-2,7-dienoyl-CoA -> (S)-3-hydroxy-7-hexadecenoyl-CoA  (peroxisome)
   Genes: HADHA and EHHADH and ECI1 and ECI2
   Evidence: PMID 9920399, 10407780, 9568246, 7923814

23. 3-Hydroxyacyl Coenzyme A Dehydrogenase, EC 1.1.1.35, 1.1.1.211
   (S)-3-hydroxy-7-hexadecenoyl-CoA + NAD+ -> 3-oxo-7-hexadecenoyl-CoA + H+ + NADH  (peroxisome)
   Genes: ACAA1 and EHHADH and HSD17B4
   Evidence: PMID 7923814, 8319713, 11427448, 9920399

24. Acetyl Coenzyme A C-Acyltransferase, EC 2.3.1.16
   3-oxo-7-hexadecenoyl-CoA + CoA -> 5-tetradecenoyl-CoA + acetyl-CoA  (peroxisome)
   Genes: ACAA1 and MYO5B
   Evidence: PMID 7923814, 9920399, 9568246

25. Acyl Coenzyme A Oxidase, EC 1.3.3.6
   5-tetradecenoyl-CoA + O2 -> H2O2 + trans,cis-myristo-2,5-dienoyl-CoA  (peroxisome)
   Genes: ACOX3 or ACOX1
   Evidence: PMID 1047780, 8973539, 11135616

26. Enoyl Coenzyme A Hydratase, EC 4.2.1.17
   H2O + trans,cis-myristo-2,5-dienoyl-CoA -> cis-(3S)-hydroxytetradec-5-enoyl-CoA  (peroxisome)
   Genes: HADHA and EHHADH and ECI1 and ECI2
   Evidence: PMID 9568246, 7923814, 9920399, 10407780

27. 3-Hydroxyacyl Coenzyme A Dehydrogenase, EC 1.1.1.35, 1.1.1.211
   cis-(3S)-hydroxytetradec-5-enoyl-CoA + NAD+ -> 3-oxomyrist-5-enoyl-CoA + H+ + NADH  (peroxisome)
   Genes: ACAA1 and EHHADH and HSD17B4
   Evidence: PMID 8319713, 11427448, 9920399, 7923814

28. Acetyl Coenzyme A C-Acyltransferase, EC 2.3.1.16
   3-oxomyrist-5-enoyl-CoA + CoA -> (3Z)-dodecenoyl-CoA + acetyl-CoA  (peroxisome)
   Genes: ACAA1 and MYO5B
   Evidence: PMID 9920399, 9568246, 7923814

29. HMR_3355, EC 5.3.3.8
   (2E)-dodecenoyl-CoA <-> (3Z)-dodecenoyl-CoA  (peroxisome)
   Genes: HADHA and EHHADH and ECI1 and ECI2
   Evidence: PMID 8486162

30. HMR_3364, EC 1.3.3.6
   O2 + palmitoleoyl-CoA -> H2O2 + trans,cis-hexadeca-2,9-dienoyl-CoA  (peroxisome)
   Genes: ACOX3 or ACOX1
   Evidence: PMID 1047780, 8973539, 11135616

31. HMR_3365, EC 4.2.1.17
   H2O + trans,cis-hexadeca-2,9-dienoyl-CoA -> (S)-3-hydroxypalmitoleoyl-CoA  (peroxisome)
   Genes: HADHA and EHHADH and ECI1 and ECI2
   Evidence: PMID 9920399, 10407780, 9568246, 7923814

32. HMR_3367, EC 1.1.1.35, 1.1.1.211
   (S)-3-hydroxypalmitoleoyl-CoA + NAD+ -> 3-oxopalmitoleoyl-CoA + H+ + NADH  (peroxisome)
   Genes: ACAA1 and EHHADH and HSD17B4
   Evidence: PMID 7923814, 8319713, 11427448, 9920399

33. HMR_3368, EC 2.3.1.16
   3-oxopalmitoleoyl-CoA + CoA -> (7Z)-tetradecenoyl-CoA + acetyl-CoA  (peroxisome)
   Genes: ACAA1 and MYO5B
   Evidence: PMID 7923814, 9920399, 9568246

34. HMR_3369, EC 1.3.3.6
   (7Z)-tetradecenoyl-CoA + O2 -> H2O2 + trans,cis-myristo-2,7-dienoyl-CoA  (peroxisome)
   Genes: ACOX3 or ACOX1
   Evidence: PMID 1047780, 8973539, 11135616

35. HMR_3370, EC 4.2.1.17
   H2O + trans,cis-myristo-2,7-dienoyl-CoA -> cis-(3S)-hydroxytetradec-7-enoyl-CoA  (peroxisome)
   Genes: HADHA and EHHADH and ECI1 and ECI2
   Evidence: PMID 9568246, 7923814, 9920399, 10407780

36. HMR_3372, EC 1.1.1.35, 1.1.1.211
   cis-(3S)-hydroxytetradec-7-enoyl-CoA + NAD+ -> 3-oxomyrist-7-enoyl-CoA + H+ + NADH  (peroxisome)
   Genes: ACAA1 and EHHADH and HSD17B4
   Evidence: PMID 8319713, 11427448, 9920399, 7923814

37. HMR_3373, EC 2.3.1.16
   3-oxomyrist-7-enoyl-CoA + CoA -> (5Z)-dodecenoyl-CoA + acetyl-CoA  (peroxisome)
   Genes: ACAA1 and MYO5B
   Evidence: PMID 9920399, 9568246, 7923814

38. HMR_3375, EC 5.3.3.8
   (2E)-dodecenoyl-CoA <-> (5Z)-dodecenoyl-CoA  (peroxisome)
   Genes: HADHA and EHHADH and ECI1 and ECI2

Genes: ACOX3, ACOX1, HADHA, EHHADH, ECI1, ECI2, ACAA1, HSD17B4, MYO5B

Subsystem: Beta oxidation of unsaturated fatty acids (n-9) (peroxisomal)